Squalene and cholesterol synthesis in Streptococcus pneumoniae JJA
Subsystem of AGORA2 Streptococcus pneumoniae JJA, a genome-scale metabolic model of Streptococcus pneumoniae JJA, version 2.01. It holds 5 reactions and 5 genes.

reaction | equation | compartment | EC | gene rule | PMID
HMGCOAS: Hydroxymethylglutaryl CoA synthase | CoA + H+ + Hydroxymethylglutaryl-CoA <-> Acetoacetyl-CoA + Acetyl-CoA + H2O | cytosol | 2.3.3.10 | SPJ_RS08060 | -
MEVK1c: Mevalonate Kinase (ATP) Cytosol | ATP + (R)-mevalonate -> (R)-5-phosphonatomevalonate(3-) + ADP + H+ | cytosol | - | SPJ_RS01860 | -
PMEVKc: Phosphomevalonate Kinase, Cytosol | (R)-5-phosphonatomevalonate(3-) + ATP -> (R)-5-Diphosphomevalonate + ADP | cytosol | - | SPJ_RS01870 | -
DPMVDc: Diphosphomevalonate Decarboxylase, Cytosol | (R)-5-Diphosphomevalonate + ATP -> ADP + CO2 + Isopentenyl diphosphate + phosphate | cytosol | - | SPJ_RS01865 | -
IPDDI: Isopentenyl-Diphosphate D-Isomerase | Isopentenyl diphosphate <-> Dimethylallyl diphosphate | cytosol | 5.3.3.2 | SPJ_RS01875 | -

Genes: SPJ_RS01865, SPJ_RS08060, SPJ_RS01875, SPJ_RS01860, SPJ_RS01870